# Nucleotide metabolism - Listeria monocytogenes CLIP 80459 (serotype 4b)
KEGG pathway lmc01232
Organism: Listeria monocytogenes CLIP 80459 (serotype 4b) (Prokaryotes > Bacteria > Bacilli > Listeria)
The steps and any description are KEGG's general ones. This genome's genes are matched to them by orthology.
Class: Pathway map

Deoxyribonucleotide biosynthesis, ADP/GDP/CDP/UDP => dATP/dGTP/dCTP/dUTP (module M00053, complete in this genome)
1) ADP => dADP. dADP + Thioredoxin disulfide + H2O <=> Thioredoxin + ADP (R02017, EC 1.17.4.1). Catalysed by ribonucleoside-diphosphate reductase alpha chain: Lm4b_02180; ribonucleoside-diphosphate reductase beta chain: Lm4b_02179.
2) dADP <=> dATP. ATP + dADP <=> ADP + dATP (R01137, EC 2.7.4.6). Catalysed by nucleoside-diphosphate kinase: ndk (Lm4b_01946).
3) New starting compound: GDP => dGDP. dGDP + Thioredoxin disulfide + H2O <=> GDP + Thioredoxin (R02019, EC 1.17.4.1). Catalysed by ribonucleoside-diphosphate reductase alpha chain: Lm4b_02180; ribonucleoside-diphosphate reductase beta chain: Lm4b_02179.
4) dGDP <=> dGTP. ATP + dGDP <=> ADP + dGTP (R01857, EC 2.7.4.6). Catalysed by nucleoside-diphosphate kinase: ndk.
5) New starting compound: CDP => dCDP. dCDP + Thioredoxin disulfide + H2O <=> Thioredoxin + CDP (R02024, EC 1.17.4.1). Catalysed by ribonucleoside-diphosphate reductase alpha chain: Lm4b_02180; ribonucleoside-diphosphate reductase beta chain: Lm4b_02179.
6) dCDP <=> dCTP. ATP + dCDP <=> ADP + dCTP (R02326, EC 2.7.4.6). Catalysed by nucleoside-diphosphate kinase: ndk.
7) New starting compound: UDP <=> dUDP. dUDP + Thioredoxin disulfide + H2O <=> Thioredoxin + UDP (R02018, EC 1.17.4.1). Catalysed by ribonucleoside-diphosphate reductase alpha chain: Lm4b_02180; ribonucleoside-diphosphate reductase beta chain: Lm4b_02179.
8) dUDP <=> dUTP. ATP + dUDP <=> ADP + dUTP (R02331, EC 2.7.4.6). Catalysed by nucleoside-diphosphate kinase: ndk.

Pyrimidine deoxyribonucleotide biosynthesis, UDP => dTTP (module M00938, complete in this genome)
1) UDP <=> dUDP. Reaction R02018 (Lm4b_02180, Lm4b_02179), as in step 7 of module M00053.
2) dUDP <=> dUTP. Reaction R02331 (ndk), as in step 8 of module M00053.
3) dUTP => dUMP. dUTP + H2O <=> dUMP + Diphosphate (R02100, EC 3.6.1.23). Catalysed by dUTP diphosphatase: Lm4b_01705.
4) dUMP => dTMP. dUMP + 5,10-Methylenetetrahydrofolate <=> Dihydrofolate + dTMP (R02101, EC 2.1.1.45). Catalysed by thymidylate synthase: Lm4b_01891.
5) dTMP => dTDP. ATP + dTMP <=> ADP + dTDP (R02094, EC 2.7.4.9). Catalysed by dTMP kinase: Lm4b_02666.
6) dTDP <=> dTTP. ATP + dTDP <=> ADP + dTTP (R02093, EC 2.7.4.6). Catalysed by nucleoside-diphosphate kinase: ndk.

Guanine ribonucleotide biosynthesis, IMP => GDP,GTP (module M00050, complete in this genome)
1) IMP => Xanthosine 5'-phosphate. IMP + NAD+ + H2O <=> Xanthosine 5'-phosphate + NADH + H+ (R01130, EC 1.1.1.205). Catalysed by IMP dehydrogenase: Lm4b_00136, guaB (Lm4b_02733).
2) Xanthosine 5'-phosphate => GMP. ATP + Xanthosine 5'-phosphate + Ammonia <=> AMP + Diphosphate + GMP (R01230, EC 6.3.5.2). Catalysed by GMP synthase (glutamine-hydrolysing): guaA (Lm4b_01109). Alternatively: ATP + Xanthosine 5'-phosphate + L-Glutamine + H2O <=> AMP + Diphosphate + GMP + L-Glutamate (R01231, EC 6.3.5.2). Catalysed by GMP synthase (glutamine-hydrolysing): guaA.
3) GMP <=> GDP. ATP + GMP <=> ADP + GDP (R00332, EC 2.7.4.8). Catalysed by guanylate kinase: Lm4b_01843.
4) GDP <=> GTP. ATP + GDP <=> ADP + GTP (R00330, EC 2.7.4.6). Catalysed by nucleoside-diphosphate kinase: ndk.

Pyrimidine ribonucleotide biosynthesis, UMP => UDP/UTP,CDP/CTP (module M00052, complete in this genome)
1) UMP <=> UDP. ATP + UMP <=> ADP + UDP (R00158, EC 2.7.4.22). Catalysed by uridylate kinase: smbA (Lm4b_01321).
2) UDP <=> UTP. ATP + UDP <=> ADP + UTP (R00156, EC 2.7.4.6). Catalysed by nucleoside-diphosphate kinase: ndk.
3) UTP => CTP. ATP + UTP + Ammonia <=> ADP + Orthophosphate + CTP (R00571, EC 6.3.4.2). Catalysed by CTP synthase: pyrG (Lm4b_02527). Alternatively: ATP + UTP + L-Glutamine + H2O <=> ADP + Orthophosphate + CTP + L-Glutamate (R00573, EC 6.3.4.2). Catalysed by CTP synthase: pyrG.
4) CTP <=> CDP. ATP + CDP <=> ADP + CTP (R00570, EC 2.7.4.6). Catalysed by nucleoside-diphosphate kinase: ndk.

Adenine ribonucleotide biosynthesis, IMP => ADP,ATP (module M00049, complete in this genome)
1) IMP => N6-(1,2-Dicarboxyethyl)-AMP. GTP + IMP + L-Aspartate <=> GDP + Orthophosphate + N6-(1,2-Dicarboxyethyl)-AMP (R01135, EC 6.3.4.4). Catalysed by adenylosuccinate synthase: purA (Lm4b_00064).
2) N6-(1,2-Dicarboxyethyl)-AMP => AMP. N6-(1,2-Dicarboxyethyl)-AMP <=> Fumarate + AMP (R01083, EC 4.3.2.2). Catalysed by adenylosuccinate lyase: purB (Lm4b_01787).
3) AMP <=> ADP. ATP + AMP <=> 2 ADP (R00127, EC 2.7.4.3). Catalysed by adenylate kinase: adk (Lm4b_02578).
4) ADP <=> ATP. ATP + NDP <=> ADP + Nucleoside triphosphate (R00331, EC 2.7.4.6). Catalysed by nucleoside-diphosphate kinase: ndk.

Further reactions
Inosine <=> Hypoxanthine. Inosine + Orthophosphate <=> Hypoxanthine + alpha-D-Ribose 1-phosphate (R01863, EC 2.4.2.1). Catalysed by purine-nucleoside phosphorylase: pnp (Lm4b_01972); purine-nucleoside phosphorylase: deoD (Lm4b_01872).
Guanosine <=> Guanine. Guanosine + Orthophosphate <=> Guanine + alpha-D-Ribose 1-phosphate (R02147, EC 2.4.2.1). Catalysed by purine-nucleoside phosphorylase: pnp; purine-nucleoside phosphorylase: deoD.
Adenine <=> AMP. AMP + Diphosphate <=> Adenine + 5-Phospho-alpha-D-ribose 1-diphosphate (R00190, EC 2.4.2.7). Catalysed by adenine phosphoribosyltransferase: apt (Lm4b_01534).
Adenine => Hypoxanthine. Adenine + H2O <=> Hypoxanthine + Ammonia (R01244, EC 3.5.4.2). Catalysed by adenine deaminase: adeC (Lm4b_01756).
Hypoxanthine => IMP. IMP + Diphosphate <=> Hypoxanthine + 5-Phospho-alpha-D-ribose 1-diphosphate (R01132, EC 2.4.2.8). Catalysed by bifunctional protein TilS/HprT: Lm4b_00217.
dGTP => Deoxyguanosine. dGTP + H2O <=> Deoxyguanosine + Triphosphate (R01856, EC 3.1.5.1). Catalysed by dGTPase: Lm4b_02629.
Deoxyguanosine <=> Guanine. Deoxyguanosine + Orthophosphate <=> Guanine + 2-Deoxy-D-ribose 1-phosphate (R01969, EC 2.4.2.1). Catalysed by purine-nucleoside phosphorylase: pnp; purine-nucleoside phosphorylase: deoD.
Guanine => GMP. GMP + Diphosphate <=> Guanine + 5-Phospho-alpha-D-ribose 1-diphosphate (R01229, EC 2.4.2.22, 2.4.2.8). Catalysed by xanthine phosphoribosyltransferase: Lm4b_01901; bifunctional protein TilS/HprT: Lm4b_00217.
dGMP <=> dGDP. ATP + dGMP <=> ADP + dGDP (R02090, EC 2.7.4.8). Catalysed by guanylate kinase: Lm4b_01843.
Uracil => UMP. UMP + Diphosphate <=> Uracil + 5-Phospho-alpha-D-ribose 1-diphosphate (R00966, EC 2.4.2.9). Catalysed by uracil phosphoribosyltransferase: upp (Lm4b_02507); pyrimidine operon attenuation protein / uracil phosphoribosyltransferase: pyrR (Lm4b_01856).
Uridine => UMP. ATP + Uridine <=> ADP + UMP (R00964, EC 2.7.1.48). Catalysed by uridine kinase: udk (Lm4b_01507).
Uridine => UMP. GTP + Uridine <=> GDP + UMP (R00968, EC 2.7.1.48). Catalysed by uridine kinase: udk.
Uridine <=> Uracil. Uridine + Orthophosphate <=> Uracil + alpha-D-Ribose 1-phosphate (R01876, EC 2.4.2.2). Catalysed by pyrimidine-nucleoside phosphorylase: pdp (Lm4b_02005).
Cytidine => CMP. ATP + Cytidine <=> ADP + CMP (R00513, EC 2.7.1.48). Catalysed by uridine kinase: udk.
CMP <=> CDP. ATP + CMP <=> ADP + CDP (R00512, EC 2.7.4.25). Catalysed by CMP/dCMP kinase: cmk (Lm4b_01956).
Cytidine => CMP. GTP + Cytidine <=> GDP + CMP (R00517, EC 2.7.1.48). Catalysed by uridine kinase: udk.
Cytidine => Uridine. Cytidine + H2O <=> Uridine + Ammonia (R01878, EC 3.5.4.5). Catalysed by cytidine deaminase: Lm4b_01473.
Cytidine <=> Cytosine. Cytidine + Orthophosphate <=> Cytosine + alpha-D-Ribose 1-phosphate (R02296, EC 2.4.2.2). Catalysed by pyrimidine-nucleoside phosphorylase: pdp.
dCMP => dUMP. dCMP + H2O <=> dUMP + Ammonia (R01663, EC 3.5.4.12). Catalysed by dCMP deaminase: comEB (Lm4b_01493).
dUMP => dUDP. ATP + dUMP <=> ADP + dUDP (R02098, EC 2.7.4.9). Catalysed by dTMP kinase: Lm4b_02666.
Deoxyuridine => dUMP. ATP + Deoxyuridine <=> ADP + dUMP (R02099, EC 2.7.1.21). Catalysed by thymidine kinase: Lm4b_02513.
dCMP <=> dCDP. ATP + dCMP <=> ADP + dCDP (R01665, EC 2.7.4.25). Catalysed by CMP/dCMP kinase: cmk.
Deoxycytidine => Deoxyuridine. Deoxycytidine + H2O <=> Deoxyuridine + Ammonia (R02485, EC 3.5.4.5). Catalysed by cytidine deaminase: Lm4b_01473.
Thymidine => dTMP. ATP + Thymidine <=> ADP + dTMP (R01567, EC 2.7.1.21). Catalysed by thymidine kinase: Lm4b_02513.
Thymidine <=> Thymine. Thymidine + Orthophosphate <=> Thymine + 2-Deoxy-D-ribose 1-phosphate (R01570, EC 2.4.2.2). Catalysed by pyrimidine-nucleoside phosphorylase: pdp.
Adenosine <=> Adenine. Adenosine + Orthophosphate <=> Adenine + alpha-D-Ribose 1-phosphate (R01561, EC 2.4.2.1). Catalysed by purine-nucleoside phosphorylase: pnp; purine-nucleoside phosphorylase: deoD.
Xanthine => Xanthosine 5'-phosphate. Xanthosine 5'-phosphate + Diphosphate <=> Xanthine + 5-Phospho-alpha-D-ribose 1-diphosphate (R02142, EC 2.4.2.22, 2.4.2.8). Catalysed by xanthine phosphoribosyltransferase: Lm4b_01901; bifunctional protein TilS/HprT: Lm4b_00217.
Xanthosine <=> Xanthine. Xanthosine + Orthophosphate <=> Xanthine + alpha-D-Ribose 1-phosphate (R02297, EC 2.4.2.1). Catalysed by purine-nucleoside phosphorylase: pnp; purine-nucleoside phosphorylase: deoD.
ATP => dATP. ATP + Formate <=> dATP + CO2 + H2O (R11634, EC 1.1.98.6). Catalysed by ribonucleoside-triphosphate reductase (formate): Lm4b_00307.
GTP => dGTP. GTP + Formate <=> dGTP + CO2 + H2O (R11633, EC 1.1.98.6). Catalysed by ribonucleoside-triphosphate reductase (formate): Lm4b_00307.
UTP => dUTP. UTP + Formate <=> dUTP + CO2 + H2O (R11635, EC 1.1.98.6). Catalysed by ribonucleoside-triphosphate reductase (formate): Lm4b_00307.
CTP => dCTP. CTP + Formate <=> dCTP + CO2 + H2O (R11636, EC 1.1.98.6). Catalysed by ribonucleoside-triphosphate reductase (formate): Lm4b_00307.
XTP => Xanthosine 5'-phosphate. XTP + H2O <=> Xanthosine 5'-phosphate + Diphosphate (R02720, EC 3.6.1.66). Catalysed by XTP/dITP diphosphohydrolase: unnamed protein product (Lm4b_01244).
dIDP <=> dITP. ATP + dIDP <=> ADP + dITP (R03530, EC 2.7.4.6). Catalysed by nucleoside-diphosphate kinase: ndk.
dITP => 2'-Deoxyinosine 5'-phosphate. dITP + H2O <=> 2'-Deoxyinosine 5'-phosphate + Diphosphate (R03531, EC 3.6.1.66). Catalysed by XTP/dITP diphosphohydrolase: unnamed protein product.
Deoxyinosine <=> Hypoxanthine. Deoxyinosine + Orthophosphate <=> Hypoxanthine + 2-Deoxy-D-ribose 1-phosphate (R02748, EC 2.4.2.1). Catalysed by purine-nucleoside phosphorylase: pnp; purine-nucleoside phosphorylase: deoD.
IDP <=> ITP. ATP + IDP <=> ADP + ITP (R00722, EC 2.7.4.6). Catalysed by nucleoside-diphosphate kinase: ndk.
dAMP <=> dADP. ATP + dAMP <=> ADP + dADP (R01547, EC 2.7.4.3). Catalysed by adenylate kinase: adk.
Deoxyadenosine <=> Adenine. Deoxyadenosine + Orthophosphate <=> Adenine + 2-Deoxy-D-ribose 1-phosphate (R02557, EC 2.4.2.1). Catalysed by purine-nucleoside phosphorylase: pnp; purine-nucleoside phosphorylase: deoD.

Modules complete in this genome
Adenine ribonucleotide biosynthesis, IMP => ADP,ATP (M00049)
Guanine ribonucleotide biosynthesis, IMP => GDP,GTP (M00050)
Pyrimidine ribonucleotide biosynthesis, UMP => UDP/UTP,CDP/CTP (M00052)
Deoxyribonucleotide biosynthesis, ADP/GDP/CDP/UDP => dATP/dGTP/dCTP/dUTP (M00053)
Pyrimidine deoxyribonucleotide biosynthesis, UDP => dTTP (M00938)
